Biosynthesis of ansamycins in Aeromonas hydrophila subsp. hydrophila (strain ATCC 7966 / NCIB 9240)
Subsystem of Path2Models BMID000000141012, a genome-scale metabolic model of Aeromonas hydrophila subsp. hydrophila (strain ATCC 7966 / NCIB 9240). It holds 1 reaction and 1 gene.
The model assigns no subsystems; reactions are grouped by the KEGG pathway of their KEGG reaction, so a group may be only a fragment of its pathway. Arrows are two-way because the pipeline did not curate directions.

1. sedoheptulose-7-phosphate:D-glyceraldehyde-3-phosphate glycolaldehydetransferase (MNXR60191_i), EC 2.2.1.-, 2.2.1.1
   sedoheptulose 7-phosphate(2-) + 1-deoxy-1-imino-D-erythrose 4-phosphate <-> 3-amino-3-deoxy-D-fructose 6-phosphate + D-ribose 5-phosphate  (intracellular)
   Genes: tkt
   KEGG R06590